Cell Envelope Biosynthesis in an organism or community that the file does not name
Subsystem of ModelinRefCondition_ahcys (SystemsBioinformatics/cbmpy), a genome-scale metabolic model of an organism or community that the file does not name. It holds 70 reactions.
The model file names no subsystems; reactions are grouped by the subsystem or pathway that their identifiers have in BiGG, VMH, KEGG or MetaCyc, so a group may be only a fragment of its pathway.

1. glutamine-fructose-6-phosphate transaminase (GF6PTA), EC 2.6.1.16
   L-Glutamine + D-Fructose 6-phosphate -> L-Glutamate + D-Glucosamine 6-phosphate  (cytosol)

2. phosphoglucosamine mutase (PGAMT), EC 5.4.2.10
   D-Glucosamine 1-phosphate <-> D-Glucosamine 6-phosphate  (cytosol)

3. glutamate racemase (GLUR), EC 5.1.1.3
   D-Glutamate <-> L-Glutamate  (cytosol)

4. 3-oxoacyl-[acyl-carrier-protein] reductase (n-C4_0) (3OAR40), EC 1.1.1.100
   H+ + NADPH + Acetoacetyl-ACP <-> (3R)-3-Hydroxyacyl-[acyl-carrier protein] + NADP+  (cytosol)

5. 3-hydroxyacyl-[acyl-carrier-protein] dehydratase (n-C4_0) (3HAD40), EC 4.2.1.58
   (3R)-3-Hydroxyacyl-[acyl-carrier protein] -> H2O + But-2-enoyl-[acyl-carrier protein]  (cytosol)

6. enoyl-[acyl-carrier-protein] reductase (NADPH) (n-C4_0) (EAR40y), EC 2.3.1.86
   H+ + But-2-enoyl-[acyl-carrier protein] + NADPH -> NADP+ + Butyryl-ACP (n-C4_0ACP)  (cytosol)

7. 3-oxoacyl-[acyl-carrier-protein] synthase (n-C6_0) (3OAS60), EC 2.3.1.86
   H+ + Malonyl-[acyl-carrier protein] + Butyryl-ACP (n-C4_0ACP) -> CO2 + 3-Oxohexanoyl-[acyl-carrier protein] + acyl carrier protein  (cytosol)

8. 3-oxoacyl-[acyl-carrier-protein] reductase (n-C6_0) (3OAR60), EC 1.1.1.100, 2.3.1.-, 2.3.1.85
   H+ + NADPH + 3-Oxohexanoyl-[acyl-carrier protein] <-> (R)-3-Hydroxyhexanoyl-[acyl-carrier protein] + NADP+  (cytosol)

9. 3-hydroxyacyl-[acyl-carrier-protein] dehydratase (n-C6_0) (3HAD60), EC 2.3.1.-, 2.3.1.85, 2.3.1.86
   (R)-3-Hydroxyhexanoyl-[acyl-carrier protein] -> H2O + trans-Hex-2-enoyl-[acyl-carrier protein]  (cytosol)

10. enoyl-[acyl-carrier-protein] reductase (NADPH) (n-C6_0) (EAR60y), EC 2.3.1.86
   H+ + trans-Hex-2-enoyl-[acyl-carrier protein] + NADPH -> NADP+ + Hexanoyl-ACP (n-C6_0ACP)  (cytosol)

11. 3-oxoacyl-[acyl-carrier-protein] synthase (n-C8_0) (3OAS80), EC 2.3.1.86
   H+ + Malonyl-[acyl-carrier protein] + Hexanoyl-ACP (n-C6_0ACP) -> CO2 + 3-Oxooctanoyl-[acyl-carrier protein] + acyl carrier protein  (cytosol)

12. 3-oxoacyl-[acyl-carrier-protein] reductase (n-C8_0) (3OAR80), EC 1.1.1.100, 2.3.1.-, 2.3.1.85
   H+ + NADPH + 3-Oxooctanoyl-[acyl-carrier protein] <-> (R)-3-Hydroxyoctanoyl-[acyl-carrier protein] + NADP+  (cytosol)

13. 3-hydroxyacyl-[acyl-carrier-protein] dehydratase (n-C8_0) (3HAD80), EC 2.3.1.-, 2.3.1.85, 2.3.1.86
   (R)-3-Hydroxyoctanoyl-[acyl-carrier protein] -> H2O + trans-Oct-2-enoyl-[acyl-carrier protein]  (cytosol)

14. enoyl-[acyl-carrier-protein] reductase (NADPH) (n-C8_0) (EAR80y), EC 2.3.1.86
   H+ + trans-Oct-2-enoyl-[acyl-carrier protein] + NADPH -> NADP+ + Octanoyl-ACP (n-C8_0ACP)  (cytosol)

15. 3-oxoacyl-[acyl-carrier-protein] synthase (n-C10_0) (3OAS100), EC 2.3.1.86
   H+ + Malonyl-[acyl-carrier protein] + Octanoyl-ACP (n-C8_0ACP) -> CO2 + 3-Oxodecanoyl-[acyl-carrier protein] + acyl carrier protein  (cytosol)

16. 3-oxoacyl-[acyl-carrier-protein] reductase (n-C10_0) (3OAR100), EC 1.1.1.100, 2.3.1.-, 2.3.1.85
   H+ + 3-Oxodecanoyl-[acyl-carrier protein] + NADPH <-> (R)-3-Hydroxydecanoyl-[acyl-carrier protein] + NADP+  (cytosol)

17. 3-hydroxyacyl-[acyl-carrier-protein] dehydratase (n-C10_0) (3HAD100), EC 2.3.1.-, 2.3.1.85, 2.3.1.86
   (R)-3-Hydroxydecanoyl-[acyl-carrier protein] -> H2O + trans-Dec-2-enoyl-[acyl-carrier protein]  (cytosol)

18. enoyl-[acyl-carrier-protein] reductase (NADPH) (n-C10_0) (EAR100y), EC 2.3.1.86
   H+ + trans-Dec-2-enoyl-[acyl-carrier protein] + NADPH -> NADP+ + Decanoyl-ACP (n-C10_0ACP)  (cytosol)

19. 3-oxoacyl-[acyl-carrier-protein] synthase (n-C12_0) (3OAS120), EC 2.3.1.86
   H+ + Malonyl-[acyl-carrier protein] + Decanoyl-ACP (n-C10_0ACP) -> CO2 + 3-Oxododecanoyl-[acyl-carrier protein] + acyl carrier protein  (cytosol)

20. 3-oxoacyl-[acyl-carrier-protein] reductase (n-C12_0) (3OAR120), EC 1.1.1.100, 2.3.1.-, 2.3.1.85
   H+ + NADPH + 3-Oxododecanoyl-[acyl-carrier protein] <-> (R)-3-Hydroxydodecanoyl-[acyl-carrier protein] + NADP+  (cytosol)

21. 3-hydroxyacyl-[acyl-carrier-protein] dehydratase (n-C12_0) (3HAD120), EC 2.3.1.-, 2.3.1.85, 2.3.1.86
   (R)-3-Hydroxydodecanoyl-[acyl-carrier protein] -> H2O + trans-Dodec-2-enoyl-[acyl-carrier protein]  (cytosol)

22. enoyl-[acyl-carrier-protein] reductase (NADPH) (n-C12_0) (EAR120y), EC 2.3.1.86
   H+ + trans-Dodec-2-enoyl-[acyl-carrier protein] + NADPH -> NADP+ + Dodecanoyl-ACP (n-C12_0ACP)  (cytosol)

23. 3-oxoacyl-[acyl-carrier-protein] synthase (n-C14_0) (3OAS140), EC 2.3.1.86
   H+ + Malonyl-[acyl-carrier protein] + Dodecanoyl-ACP (n-C12_0ACP) -> CO2 + 3-Oxotetradecanoyl-[acyl-carrier protein] + acyl carrier protein  (cytosol)

24. 3-oxoacyl-[acyl-carrier-protein] reductase (n-C14_0) (3OAR140), EC 1.1.1.100, 2.3.1.-, 2.3.1.85
   H+ + NADPH + 3-Oxotetradecanoyl-[acyl-carrier protein] -> (R)-3-Hydroxytetradecanoyl-[acyl-carrier protein] + NADP+  (cytosol)

25. 3-hydroxyacyl-[acyl-carrier-protein] dehydratase (n-C14_0) (3HAD140), EC 2.3.1.-, 2.3.1.85, 2.3.1.86
   (R)-3-Hydroxytetradecanoyl-[acyl-carrier protein] -> H2O + trans-Tetradec-2-enoyl-[acyl-carrier protein]  (cytosol)

26. enoyl-[acyl-carrier-protein] reductase (NADPH) (n-C14_0) (EAR140y), EC 2.3.1.86
   H+ + trans-Tetradec-2-enoyl-[acyl-carrier protein] + NADPH -> NADP+ + Myristoyl-ACP (n-C14_0ACP)  (cytosol)

27. 3-oxoacyl-[acyl-carrier-protein] synthase (n-C16_0) (3OAS160), EC 2.3.1.86
   H+ + Malonyl-[acyl-carrier protein] + Myristoyl-ACP (n-C14_0ACP) -> CO2 + 3-Oxohexadecanoyl-[acyl-carrier protein] + acyl carrier protein  (cytosol)

28. 3-oxoacyl-[acyl-carrier-protein] reductase (n-C16_0) (3OAR160), EC 1.1.1.100, 2.3.1.-, 2.3.1.85
   H+ + NADPH + 3-Oxohexadecanoyl-[acyl-carrier protein] <-> R-3-hydroxypalmitoyl-[acyl-carrier protein] + NADP+  (cytosol)

29. 3-hydroxyacyl-[acyl-carrier-protein] dehydratase (n-C16_0) (3HAD160), EC 2.3.1.-, 2.3.1.85, 2.3.1.86
   R-3-hydroxypalmitoyl-[acyl-carrier protein] -> H2O + trans-Hexadec-2-enoyl-[acyl-carrier protein]  (cytosol)

30. enoyl-[acyl-carrier-protein] reductase (NADPH) (n-C16_0) (EAR160y), EC 1.3.1.10
   H+ + trans-Hexadec-2-enoyl-[acyl-carrier protein] + NADPH -> NADP+ + Palmitoyl-ACP (n-C16_0ACP)  (cytosol)

31. 3-oxoacyl-[acyl-carrier-protein] synthase (n-C18_0) (3OAS180), EC 2.3.1.41
   H+ + Malonyl-[acyl-carrier protein] + Palmitoyl-ACP (n-C16_0ACP) -> CO2 + 3-Oxooctadecanoyl-[acyl-carrier protein] + acyl carrier protein  (cytosol)

32. 3-oxoacyl-[acyl-carrier-protein] reductase (n-C18_0) (3OAR180), EC 1.1.1.100
   H+ + NADPH + 3-Oxooctadecanoyl-[acyl-carrier protein] -> (R)-3-Hydroxyoctadecanoyl-[acyl-carrier protein] + NADP+  (cytosol)

33. 3-hydroxyacyl-[acyl-carrier-protein] dehydratase (n-C18_0) (3HAD180), EC 2.3.1.-, 4.2.1.-, 4.2.1.61
   (R)-3-Hydroxyoctadecanoyl-[acyl-carrier protein] -> H2O + trans-octadec-2-enoyl-[acyl-carrier protein]  (cytosol)

34. enoyl-[acyl-carrier-protein] reductase (NADPH) (n-C18_0) (EAR180y), EC 1.3.1.10
   H+ + trans-octadec-2-enoyl-[acyl-carrier protein] + NADPH -> NADP+ + Octadecanoyl-ACP (n-C18_0ACP)  (cytosol)

35. trans-2-decenoyl-ACP isomerase (T2DECAI)
   trans-Dec-2-enoyl-[acyl-carrier protein] <-> cis-dec-3-enoyl-[acyl-carrier protein] (n-C10_1)  (cytosol)

36. 3-oxoacyl-[acyl-carrier-protein] synthase (n-C12_1) (3OAS121), EC 2.3.1.41
   H+ + Malonyl-[acyl-carrier protein] + cis-dec-3-enoyl-[acyl-carrier protein] (n-C10_1) -> CO2 + 3-oxo-cis-dodec-5-enoyl-[acyl-carrier protein] + acyl carrier protein  (cytosol)

37. 3-oxoacyl-[acyl-carrier-protein] reductase (n-C12_1) (3OAR121), EC 1.1.1.100
   H+ + NADPH + 3-oxo-cis-dodec-5-enoyl-[acyl-carrier protein] -> (R)-3-hydroxy-cis-dodec-5-enoyl-[acyl-carrier protein] + NADP+  (cytosol)

38. 3-hydroxyacyl-[acyl-carrier-protein] dehydratase (n-C12_1) (3HAD121), EC 4.2.1.61
   (R)-3-hydroxy-cis-dodec-5-enoyl-[acyl-carrier protein] -> H2O + trans-3-cis-5-dodecenoyl-[acyl-carrier protein]  (cytosol)

39. enoyl-[acyl-carrier-protein] reductase (NADPH) (n-C12_1) (EAR121y), EC 1.3.1.10
   H+ + trans-3-cis-5-dodecenoyl-[acyl-carrier protein] + NADPH -> NADP+ + cis-dodec-5-enoyl-[acyl-carrier protein] (n-C12_1)  (cytosol)

40. 3-oxoacyl-[acyl-carrier-protein] synthase (n-C14_1) (3OAS141), EC 2.3.1.41
   H+ + Malonyl-[acyl-carrier protein] + cis-dodec-5-enoyl-[acyl-carrier protein] (n-C12_1) -> CO2 + 3-oxo-cis-myristol-7-eoyl-[acyl-carrier protein] + acyl carrier protein  (cytosol)

41. 3-oxoacyl-[acyl-carrier-protein] reductase (n-C14_1) (3OAR141), EC 1.1.1.100
   H+ + NADPH + 3-oxo-cis-myristol-7-eoyl-[acyl-carrier protein] -> (R)-3-hydroxy-cis-myristol-7-eoyl-[acyl-carrier protein] + NADP+  (cytosol)

42. 3-hydroxyacyl-[acyl-carrier-protein] dehydratase (n-C14_1) (3HAD141), EC 4.2.1.61
   (R)-3-hydroxy-cis-myristol-7-eoyl-[acyl-carrier protein] -> H2O + trans-3-cis-7-myristoleoyl-[acyl-carrier protein]  (cytosol)

43. enoyl-[acyl-carrier-protein] reductase (NADPH) (n-C14_1) (EAR141y), EC 1.3.1.10
   H+ + trans-3-cis-7-myristoleoyl-[acyl-carrier protein] + NADPH -> NADP+ + cis-tetradec-7-enoyl-[acyl-carrier protein] (n-C14_1)  (cytosol)

44. 3-oxoacyl-[acyl-carrier-protein] synthase (n-C16_1) (3OAS161), EC 2.3.1.41
   H+ + Malonyl-[acyl-carrier protein] + cis-tetradec-7-enoyl-[acyl-carrier protein] (n-C14_1) -> CO2 + 3-oxo-cis-palm-9-eoyl-[acyl-carrier protein] + acyl carrier protein  (cytosol)

45. 3-oxoacyl-[acyl-carrier-protein] reductase (n-C16_1) (3OAR161), EC 1.1.1.100
   H+ + NADPH + 3-oxo-cis-palm-9-eoyl-[acyl-carrier protein] -> (R)-3-hydroxy-cis-palm-9-eoyl-[acyl-carrier protein] + NADP+  (cytosol)

46. 3-hydroxyacyl-[acyl-carrier-protein] dehydratase (n-C16_1) (3HAD161), EC 4.2.1.61
   (R)-3-hydroxy-cis-palm-9-eoyl-[acyl-carrier protein] -> H2O + trans-3-cis-9-palmitoleoyl-[acyl-carrier protein]  (cytosol)

47. enoyl-[acyl-carrier-protein] reductase (NADPH) (n-C16_1) (EAR161y), EC 1.3.1.10
   H+ + trans-3-cis-9-palmitoleoyl-[acyl-carrier protein] + NADPH -> NADP+ + cis-hexadec-9-enoyl-[acyl-carrier protein] (n-C16_1)  (cytosol)

48. 3-oxoacyl-[acyl-carrier-protein] synthase (n-C18_1) (3OAS181), EC 2.3.1.179
   H+ + Malonyl-[acyl-carrier protein] + cis-hexadec-9-enoyl-[acyl-carrier protein] (n-C16_1) -> CO2 + 3-oxo-cis-vacc-11-enoyl-[acyl-carrier protein] + acyl carrier protein  (cytosol)

49. 3-oxoacyl-[acyl-carrier-protein] reductase (n-C18_1) (3OAR181), EC 1.1.1.100
   H+ + NADPH + 3-oxo-cis-vacc-11-enoyl-[acyl-carrier protein] -> (R)-3-hydroxy-cis-vacc-11-enoyl-[acyl-carrier protein] + NADP+  (cytosol)

50. 3-hydroxyacyl-[acyl-carrier-protein] dehydratase (n-C18_1) (3HAD181), EC 4.2.1.61
   (R)-3-hydroxy-cis-vacc-11-enoyl-[acyl-carrier protein] -> H2O + trans-3-cis-11-vacceoyl-[acyl-carrier protein]  (cytosol)

51. enoyl-[acyl-carrier-protein] reductase (NADPH) (n-C18_1) (EAR181y), EC 1.3.1.10
   H+ + trans-3-cis-11-vacceoyl-[acyl-carrier protein] + NADPH -> NADP+ + cis-octadec-11-enoyl-[acyl-carrier protein] (n-C18_1)  (cytosol)

52. D-alanine-D-alanine ligase (reversible) (ALAALAr), EC 6.3.2.4
   ATP + 2 D-Alanine <-> ADP + H+ + Phosphate + D-Alanyl-D-alanine  (cytosol)

53. UDP-N-acetylmuramoyl-L-alanyl-D-glutamyl-meso-2,6-diaminopimeloyl-D-alanyl-D-alanine synthetase (UGMDDS), EC 6.3.2.10
   ATP + D-Alanyl-D-alanine + UDP-N-acetylmuramoyl-L-alanyl-D-gamma-glutamyl-meso-2,6-diaminopimelate -> ADP + H+ + Phosphate + UDP-N-acetylmuramoyl-L-alanyl-D-glutamyl-meso-2,6-diaminopimeloyl-D-alanyl-D-alanine  (cytosol)

54. phospho-N-acetylmuramoyl-pentapeptide-transferase (meso-2,6-diaminopimelate) (PAPPT3), EC 2.7.8.13
   Undecaprenyl phosphate + UDP-N-acetylmuramoyl-L-alanyl-D-glutamyl-meso-2,6-diaminopimeloyl-D-alanyl-D-alanine -> UMP + Undecaprenyl-diphospho-N-acetylmuramoyl-L-alanyl-D-glutamyl-meso-2,6-diaminopimeloyl-D-alanyl-D-alanine  (cytosol)

55. UDP-N-acetylglucosamine-N-acetylmuramyl-(pentapeptide)pyrophosphoryl-undecaprenol N-acetylglucosamine transferase (UAGPT3), EC 2.4.1.227
   Undecaprenyl-diphospho-N-acetylmuramoyl-L-alanyl-D-glutamyl-meso-2,6-diaminopimeloyl-D-alanyl-D-alanine + UDP-N-acetyl-D-glucosamine -> H+ + UDP + Undecaprenyl-diphospho-N-acetylmuramoyl-(N-acetylglucosamine)-L-ala-D-glu-meso-2,6-diaminopimeloyl-D-ala-D-ala  (cytosol)

56. mannose-1-phosphate guanylyltransferase(GDP) (MAN1PT2), EC 2.7.7.22
   H+ + GDP + D-Mannose 1-phosphate -> Phosphate + GDP-D-mannose  (cytosol)

57. GDP-D-mannose dehydratase (GMAND), EC 4.2.1.47
   GDP-D-mannose -> H2O + GDP-4-dehydro-6-deoxy-D-mannose  (cytosol)

58. undecaprenyl-diphosphatase (UDCPDP)
   H2O + Undecaprenyl diphosphate -> H+ + Phosphate + Undecaprenyl phosphate  (cytosol)

59. glucose-1-phosphate thymidylyltransferase (G1PTT), EC 2.7.7.24
   H+ + dTTP + D-Glucose 1-phosphate -> Diphosphate + dTDPglucose  (cytosol)

60. dTDPglucose 4,6-dehydratase (TDPGDH), EC 4.2.1.46
   dTDPglucose -> H2O + dTDP-4-dehydro-6-deoxy-D-glucose  (cytosol)

61. dTDP-4-dehydrorhamnose 3,5-epimerase (TDPDRE), EC 5.1.3.13
   dTDP-4-dehydro-6-deoxy-D-glucose -> dTDP-4-dehydro-6-deoxy-L-mannose  (cytosol)

62. dTDP-4-dehydrorhamnose reductase (TDPDRR), EC 1.1.1.133
   H+ + NADPH + dTDP-4-dehydro-6-deoxy-L-mannose -> NADP+ + dTDP-L-rhamnose  (cytosol)

63. myo-inositol 1-phosphatase (MI1PP), EC 3.1.3.25
   H2O + 1D-myo-Inositol 1-phosphate -> Phosphate + myo-Inositol  (cytosol)

64. glucosamine-1-phosphate N-acetyltransferase (G1PACT), EC 2.3.1.157, 2.3.1.4
   Acetyl-CoA + D-Glucosamine 1-phosphate -> H+ + CoA + N-Acetyl-D-glucosamine 1-phosphate  (cytosol)

65. UDP-N-acetylglucosamine diphosphorylase (UAGDP), EC 2.7.7.23
   H+ + UTP + N-Acetyl-D-glucosamine 1-phosphate -> Diphosphate + UDP-N-acetyl-D-glucosamine  (cytosol)

66. UDP-N-acetylglucosamine 1-carboxyvinyltransferase (UAGCVT), EC 2.5.1.7
   Phosphoenolpyruvate + UDP-N-acetyl-D-glucosamine -> Phosphate + UDP-N-acetyl-3-O-(1-carboxyvinyl)-D-glucosamine  (cytosol)

67. UDP-N-acetylenolpyruvoylglucosamine reductase (UAPGR), EC 1.3.1.98
   H+ + NADPH + UDP-N-acetyl-3-O-(1-carboxyvinyl)-D-glucosamine -> NADP+ + UDP-N-acetylmuramate  (cytosol)

68. UDP-N-acetylmuramoyl-L-alanine synthetase (UAMAS), EC 6.3.2.8
   ATP + L-Alanine + UDP-N-acetylmuramate -> ADP + H+ + Phosphate + UDP-N-acetylmuramoyl-L-alanine  (cytosol)

69. UDP-N-acetylmuramoyl-L-alanyl-D-glutamate synthetase (UAMAGS), EC 6.3.2.9
   ATP + D-Glutamate + UDP-N-acetylmuramoyl-L-alanine -> ADP + H+ + Phosphate + UDP-N-acetylmuramoyl-L-alanyl-D-glutamate  (cytosol)

70. UDP-N-acetylmuramoyl-L-alanyl-D-glutamyl-meso-2,6-diaminopimelate synthetase (UAAGDS), EC 6.3.2.13
   ATP + meso-2,6-Diaminoheptanedioate + UDP-N-acetylmuramoyl-L-alanyl-D-glutamate -> ADP + H+ + Phosphate + UDP-N-acetylmuramoyl-L-alanyl-D-gamma-glutamyl-meso-2,6-diaminopimelate  (cytosol)